Nucleotide Salvage Pathway in Corynebacterium jeikeium FDAARGOS 328
Subsystem of EMBL GEMs Corynebacterium jeikeium FDAARGOS 328, a genome-scale metabolic model of Corynebacterium jeikeium FDAARGOS 328. It holds 62 reactions and 38 genes.
The model file names no subsystems; reactions are grouped by the subsystem or pathway that their identifiers have in BiGG, VMH, KEGG or MetaCyc, so a group may be only a fragment of its pathway.

- Adenosine + H+ + H2O => Inosine + Ammonium in the cytosol. Adenosine deaminase (EC 3.5.4.4), encoded by WP_016422148.1.
- H2O + Inosine => Hypoxanthine + D-Ribose in the cytosol. Inosine hydrolase (EC 3.2.2.8), encoded by WP_070439045.1.
- Hypoxanthine + 5-Phospho-alpha-D-ribose 1-diphosphate => IMP + Diphosphate in the cytosol. Hypoxanthine phosphoribosyltransferase (Hypoxanthine) (EC 2.4.2.8), encoded by WP_005510094.1 or WP_048734520.1.
- AMP + ATP <=> 2 ADP in the cytosol. Adenylate kinase (EC 2.7.4.3), encoded by WP_005509947.1.
- AMP + GTP <=> ADP + GDP in the cytosol. Adentylate kinase (GTP) (EC 2.7.4.4), encoded by WP_005509947.1.
- AMP + ITP <=> ADP + IDP in the cytosol. Adentylate kinase (ITP), encoded by WP_005509947.1.
- ATP => CAMP + Diphosphate in the cytosol. Adenylate cyclase (EC 4.6.1.1), encoded by WP_016421758.1 or WP_083295711.1.
- CAMP + H2O => AMP + H+ in the cytosol. 3',5'-cyclic-nucleotide phosphodiesterase (EC 3.1.4.53), no gene assigned.
- AMP + H2O => Adenine + Alpha-D-Ribose 5-phosphate in the cytosol. AMP nucleosidase (EC 3.2.2.4), encoded by WP_088611841.1.
- Adenine + 5-Phospho-alpha-D-ribose 1-diphosphate => AMP + Diphosphate in the cytosol. Adenine phosphoribosyltransferase (EC 2.4.2.8), encoded by WP_016422687.1.
- Adenosine + Phosphate <=> Adenine + Alpha-D-Ribose 1-phosphate in the cytosol. Purine-nucleoside phosphorylase (Adenosine) (EC 2.4.2.1), encoded by WP_016422251.1.
- Deoxyadenosine + Phosphate <=> 2-Deoxy-D-ribose 1-phosphate + Adenine in the cytosol. Purine-nucleoside phosphorylase (Deoxyadenosine) (EC 2.4.2.1), encoded by WP_016422251.1.
- Deoxyuridine + Phosphate <=> 2-Deoxy-D-ribose 1-phosphate + Uracil in the cytosol. Deoxyuridine phosphorylase (EC 2.4.2.4), encoded by WP_016422251.1.
- Phosphate + Thymidine <=> 2-Deoxy-D-ribose 1-phosphate + Thymine in the cytosol. Thymidine phosphorylase (EC 2.4.2.4), encoded by WP_070862555.1.
- 5-Phospho-alpha-D-ribose 1-diphosphate + Uracil => Diphosphate + UMP in the cytosol. Uracil phosphoribosyltransferase (EC 2.4.2.9), encoded by WP_016422708.1 or WP_049171962.1.
- ATP + UMP <=> ADP + UDP in the cytosol. UMP kinase (EC 2.7.4.4), encoded by WP_070429358.1 or WP_088611975.1.
- 2 ATP + H+ => P1,P4-Bis(5'-adenosyl) tetraphosphate + Diphosphate in the cytosol. Ap4A synthetase (EC 2.7.7), encoded by WP_016421478.1.
- P1,P4-Bis(5'-adenosyl) tetraphosphate + H2O => 2 ADP + 2 H+ in the cytosol. Ap4A hydrolase (EC 3.6.1.41), encoded by WP_042388668.1.
- Cytidine + H+ + H2O => Ammonium + Uridine in the cytosol. Cytidine deaminase (EC 3.5.4.5), encoded by WP_048732021.1.
- ATP + Uridine => ADP + H+ + UMP in the cytosol. Uridine kinase  ATPUridine (EC 2.7.1.48), no gene assigned.
- ATP + CMP <=> ADP + CDP in the cytosol. Cytidylate kinase (CMP) (EC 2.7.4.25), encoded by WP_088611975.1.
- ATP + CDP <=> ADP + CTP in the cytosol. Nucleoside-diphosphate kinase (ATP:CDP) (EC 2.7.4.6), encoded by WP_038629458.1.
- CTP + H2O => CDP + H+ + Phosphate in the cytosol. Nucleoside-triphosphatase (CTP) (EC 3.6.1.5), encoded by WP_049172822.1.
- CDP + Reduced thioredoxin => DCDP + H2O + Oxidized thioredoxin in the cytosol. Ribonucleoside-diphosphate reductase (CDP) (EC 1.17.4.1), encoded by WP_016421730.1 or (WP_016422250.1 and WP_016422253.1).
- ATP + DCMP <=> ADP + DCDP in the cytosol. Cytidylate kinase (dCMP) (EC 2.7.4.25), encoded by WP_088611975.1.
- ATP + DCDP <=> ADP + DCTP in the cytosol. Nucleoside-diphosphate kinase (ATP:dCDP) (EC 2.7.4.6), encoded by WP_038629458.1.
- DCTP + H+ + H2O => DUTP + Ammonium in the cytosol. DCTP deaminase (EC 3.5.4.13), encoded by WP_038626826.1.
- DUTP + H2O => DUMP + H+ + Diphosphate in the cytosol. DUTP diphosphatase (EC 3.6.1.23), encoded by WP_016422657.1 or WP_088611623.1 or WP_088611981.1.
- DUMP + 5,10-Methylenetetrahydrofolate => 7,8-Dihydrofolate + DTMP in the cytosol. Thymidylate synthase (EC 2.1.1.45), encoded by WP_069359434.1 or WP_088611520.1.
- ATP + DTMP <=> ADP + DTDP in the cytosol. DTMP kinase (EC 2.7.4.9), encoded by WP_080969627.1.
- ATP + DTDP <=> ADP + DTTP in the cytosol. Nucleoside-diphosphate kinase (ATP:dTDP) (EC 2.7.4.6), encoded by WP_038629458.1.
- DTTP + H2O => DTMP + H+ + Diphosphate in the cytosol. Nucleoside triphosphate pyrophosphorylase (dttp) (EC 3.6.1.19), encoded by WP_088611623.1.
- ATP + DUDP <=> ADP + DUTP in the cytosol. Nucleoside-diphosphate kinase (ATP:dUDP) (EC 2.7.4.6), encoded by WP_038629458.1.
- DCTP + H2O => DCMP + H+ + Diphosphate in the cytosol. Nucleoside triphosphate pyrophosphorylase (dctp) (EC 3.6.1.65), encoded by WP_049189699.1 or WP_088611623.1.
- CTP + H2O => CMP + H+ + Diphosphate in the cytosol. Nucleoside triphosphate pyrophosphorylase (ctp) (EC 3.6.1.8), encoded by WP_049189699.1 or WP_088611623.1.
- Deoxycytidine + H+ + H2O => Deoxyuridine + Ammonium in the cytosol. Deoxycytidine deaminase (EC 3.5.4.5), encoded by WP_048732021.1.
- ATP + Deoxyuridine => ADP + DUMP + H+ in the cytosol. Deoxyuridine kinase (ATP:Deoxyuridine) (EC 2.7.1.21), encoded by WP_080972898.1.
- GTP + 2 H2O => GMP + 2 H+ + 2 Phosphate in the cytosol. GTP diphosphohydrolase (EC 3.6.1.5), encoded by WP_016422688.1.
- ATP + GMP <=> ADP + GDP in the cytosol. Guanylate kinase (GMP:ATP) (EC 2.7.4.8), encoded by WP_088611533.1.
- Guanine + 5-Phospho-alpha-D-ribose 1-diphosphate => GMP + Diphosphate in the cytosol. Guanine phosphoribosyltransferase (EC 2.4.2.8), encoded by WP_048734520.1.
- ATP + GDP <=> ADP + GTP in the cytosol. Nucleoside-diphosphate kinase (ATP:GDP) (EC 2.7.4.6), encoded by WP_038629458.1.
- ATP + UDP <=> ADP + UTP in the cytosol. Nucleoside-diphosphate kinase (ATP:UDP) (EC 2.7.4.6), encoded by WP_038629458.1.
- H2O + UTP => H+ + Diphosphate + UMP in the cytosol. Nucleoside triphosphate pyrophosphorylase (utp) (EC 3.6.1.8), encoded by WP_088611623.1.
- ATP + H+ + Nicotinate D-ribonucleotide <=> Deamino-NAD+ + Diphosphate in the cytosol. Nicotinate-nucleotide adenylyltransferase (EC 2.7.7.18), encoded by WP_049171017.1.
- H2O + ITP => H+ + IDP + Phosphate in the cytosol. Nucleoside-triphosphatase (ITP) (EC 3.6.1.5), encoded by WP_049172822.1.
- GTP + H2O => GDP + H+ + Phosphate in the cytosol. Nucleoside-triphosphatase (GTP) (EC 3.6.5.6), encoded by WP_049172822.1.
- GTP + H2O => GMP + H+ + Diphosphate in the cytosol. Nucleoside triphosphate pyrophosphorylase (gtp) (EC 3.6.1.8), encoded by WP_049171577.1 or WP_088611623.1.
- ATP + H2O => AMP + H+ + Diphosphate in the cytosol. Nucleoside triphosphate pyrophosphorylase (atp) (EC 3.6.1.8), encoded by WP_088611623.1.
- GTP + H2O => Guanosine + Inorganic triphosphate in the cytosol. Nucleoside triphosphate tripolyhydrolase, encoded by WP_048732682.1.
- ATP + Guanosine => ADP + GMP + H+ in the cytosol. Guanosine kinase (EC 2.7.1.73), no gene assigned.
- ADP + Reduced thioredoxin => DADP + H2O + Oxidized thioredoxin in the cytosol. Ribonucleoside-diphosphate reductase (ADP) (EC 1.17.4.1), encoded by WP_016421730.1.
- ATP + DAMP <=> ADP + DADP in the cytosol. Deoxyadenylate kinase (EC 2.7.4.3), encoded by WP_016421726.1.
- ATP + DADP <=> ADP + DATP in the cytosol. Nucleoside-diphosphate kinase (ATP:dADP) (EC 2.7.4.6), encoded by WP_038629458.1.
- DATP + H2O => DAMP + H+ + Diphosphate in the cytosol. Nucleoside triphosphate pyrophosphorylase (datp) (EC 3.6.1.19), encoded by WP_088611623.1.
- GDP + Reduced thioredoxin => DGDP + H2O + Oxidized thioredoxin in the cytosol. Ribonucleoside-diphosphate reductase (GDP) (EC 1.17.4.1), encoded by WP_016421730.1 or (WP_016422250.1 and WP_016422253.1).
- ATP + DGMP <=> ADP + DGDP in the cytosol. Deoxyguanylate kinase (dGMP:ATP) (EC 2.7.4.8), encoded by WP_088611533.1.
- ATP + DGDP <=> ADP + DGTP in the cytosol. Nucleoside-diphosphate kinase (ATP:dGDP) (EC 2.7.4.6), encoded by WP_038629458.1.
- DGTP + H2O => DGMP + H+ + Diphosphate in the cytosol. Nucleoside triphosphate pyrophosphorylase (dgtp) (EC 3.6.1.19), encoded by WP_049171577.1 or WP_088611623.1.
- DGTP + H2O => Deoxyguanosine + Inorganic triphosphate in the cytosol. Nucleoside triphosphate tripolyhydrolase (EC 3.1.5.1), encoded by WP_048732682.1.
- Reduced thioredoxin + UDP => DUDP + H2O + Oxidized thioredoxin in the cytosol. Ribonucleoside-diphosphate reductase (UDP) (EC 1.17.4.1), encoded by WP_016421730.1.
- ATP + Thymidine => ADP + DTMP + H+ in the cytosol. Thymidine kinase (ATP:thymidine) (EC 2.7.1.21), encoded by WP_080972898.1.
- 5-Phospho-alpha-D-ribose 1-diphosphate + Xanthine => Diphosphate + Xanthosine 5'-phosphate in the cytosol. Xanthine phosphoribosyltransferase (EC 2.4.2.8), encoded by WP_048734520.1.

Genes: WP_016422148.1, WP_005509947.1, WP_016421758.1, WP_083295711.1, WP_016422687.1, WP_088611841.1, WP_042388668.1, WP_016421478.1, WP_048732021.1, WP_088611975.1, WP_016421726.1, WP_038626826.1, WP_088611533.1, WP_080969627.1, WP_080972898.1, WP_016422251.1, WP_016422657.1, WP_088611623.1, WP_088611981.1, WP_016422688.1, WP_048734520.1, WP_005510094.1, WP_070439045.1, WP_038629458.1, WP_049171017.1, WP_049172822.1, WP_049171577.1, WP_049189699.1, WP_048732682.1, WP_016421730.1, WP_016422250.1, WP_016422253.1, WP_070862555.1, WP_069359434.1, WP_088611520.1, WP_070429358.1, WP_016422708.1, WP_049171962.1